Cysteine Metabolism in Rhizobium selenitireducens ATCC BAA 1503
Subsystem of EMBL GEMs Rhizobium selenitireducens ATCC BAA 1503, a genome-scale metabolic model of Rhizobium selenitireducens ATCC BAA 1503. It holds 11 reactions and 22 genes.
The model file names no subsystems; reactions are grouped by the subsystem or pathway that their identifiers have in BiGG, VMH, KEGG or MetaCyc, so a group may be only a fragment of its pathway.

1. Alanyl aminopeptidase (cys-gly), EC 3.4.13.18
   Cys-Gly + H2O => L-Cysteine + Glycine  (cytosol)
   Genes: WP_028736102.1 or WP_028736242.1 or WP_028738444.1

2. Cysteine Desulfhydrase, EC 4.4.1.8
   L-Cysteine + H2O => Hydrogen sulfide + Ammonium + Pyruvate  (cytosol)
   Genes: WP_028735014.1

3. Cysteine synthase, EC 2.5.1.65
   O-Acetyl-L-serine + Hydrogen sulfide => Acetate + L-Cysteine + H+  (cytosol)
   Genes: WP_028735823.1 or WP_028735999.1 or WP_028738731.1 or WP_084638582.1

4. Sulfate adenyltransferase, EC 2.7.7.4
   ATP + GTP + H2O + Sulfate => Adenosine 5'-phosphosulfate + GDP + Phosphate + Diphosphate  (cytosol)
   Genes: WP_028738621.1 or (WP_028736978.1 and WP_028736979.1)

5. Adenylyl-sulfate kinase, EC 2.7.1.25
   Adenosine 5'-phosphosulfate + ATP => ADP + H+ + 3'-Phosphoadenylyl sulfate  (cytosol)
   Genes: WP_028738050.1

6. Phosphoadenylyl-sulfate reductase (thioredoxin), EC 1.8.4.8
   3'-Phosphoadenylyl sulfate + Reduced thioredoxin => 2 H+ + Adenosine 3',5'-bisphosphate + Sulfite + Oxidized thioredoxin  (cytosol)
   Genes: WP_028737891.1 or WP_028738836.1

7. 3',5'-bisphosphate nucleotidase, EC 3.1.3.7
   H2O + Adenosine 3',5'-bisphosphate => AMP + Phosphate  (cytosol)
   Genes: WP_028735796.1 or WP_028736364.1

8. Sulfite reductase  NADPH2, EC 1.8.1.2
   5 H+ + 3 NADPH + Sulfite => 3 H2O + Hydrogen sulfide + 3 NADP+  (cytosol)
   Genes: WP_028738568.1

9. Phosphoadenylyl-sulfate reductase (glutaredoxin), EC 1.8.4.8
   Glutaredoxin (reduced) + 3'-Phosphoadenylyl sulfate => Glutaredoxin (oxidized) + 2 H+ + Adenosine 3',5'-bisphosphate + Sulfite  (cytosol)
   Genes: WP_028735355.1 or WP_028738256.1

10. Serine O-acetyltransferase, EC 2.3.1.30
   Acetyl-CoA + L-Serine <=> O-Acetyl-L-serine + CoA  (cytosol)
   Genes: WP_028735019.1 or WP_084638624.1

11. O-acetyl-L-serine sulfhydrylase, EC 2.5.1.47
   O-Acetyl-L-serine + Thiosulfate => Acetate + S-Sulfo-L-cysteine  (cytosol)
   Genes: WP_028739005.1